A KEGG organism pathway
Organism: Pseudoalteromonas sp. JSTW (Prokaryotes > Bacteria > other Gammaproteobacteria > Pseudoalteromonas)
Derived from the reference map by orthology, which does not show that the pathway is active here.
Only part of this genome's gene assignments is listed here.

Reactions:
Daidzin => Daidzein. Daidzin + H2O <=> Daidzein + beta-D-Glucose (R13051, EC 3.2.1.21). Catalysed by beta-glucosidase: GZH31_08970; beta-glucosidase: GZH31_12665.
Genistin => Genistein. Genistin + H2O <=> Genistein + beta-D-Glucose (R13052, EC 3.2.1.21). Catalysed by beta-glucosidase: GZH31_08970; beta-glucosidase: GZH31_12665.
Isoquercitrin => Quercetin. Isoquercitrin + H2O <=> Quercetin + beta-D-Glucose (R13065, EC 3.2.1.21). Catalysed by beta-glucosidase: GZH31_08970; beta-glucosidase: GZH31_12665.
Naringenin 7-O-beta-D-glucoside => Naringenin. Naringenin 7-O-beta-D-glucoside + H2O <=> Naringenin + beta-D-Glucose (R13081, EC 3.2.1.21). Catalysed by beta-glucosidase: GZH31_08970; beta-glucosidase: GZH31_12665.

The pathway described above: Degradation of flavonoids - Pseudoalteromonas sp. JSTW
KEGG pathway psjs00946
Class: Metabolism > Biosynthesis of other secondary metabolites

Flavonoids are polyphenolic compounds with the C6-C3-C6 skeleton structure. Natural flavonoids, including their O-glycoside and C-glycoside forms, are synthesized as plant secondary metabolites and thus ubiquitously found in foods of plant origin. Because of the potential health benefits of dietary flavonoids, there has been much interest in characterizing the involvement of gut microbiome and identifying key metabolites and their interactions. For example, equol metabolized from soy products is known to have estrogenic activity.
